Pathway: Cyanoamino acid metabolism - Tissierella sp. Yu-01
KEGG pathway tis00460
Organism: Tissierella sp. Yu-01 (Prokaryotes > Bacteria > other Bacillota > Tissierella)
The steps and any description are KEGG's general ones. This genome's genes are matched to them by orthology.
Class: Metabolism > Metabolism of other amino acids

Reactions:
- L-Aspartate => L-Asparagine. ATP + L-Aspartate + Ammonia <=> AMP + Diphosphate + L-Asparagine (R00483, EC 6.3.1.1). Catalysed by aspartate--ammonia ligase: asnA (P3962_04660).
- L-Asparagine => L-Aspartate. L-Asparagine + H2O <=> L-Aspartate + Ammonia (R00485, EC 3.5.1.1). Catalysed by L-asparaginase: P3962_02540.
- Glycine <=> L-Serine. 5,10-Methylenetetrahydrofolate + Glycine + H2O <=> Tetrahydrofolate + L-Serine (R00945, EC 2.1.2.1). Catalysed by glycine hydroxymethyltransferase: P3962_04550, P3962_05430.
